# Sulfur cycle - Chromobacterium violaceum
KEGG pathway cvi01320
Organism: Chromobacterium violaceum (Prokaryotes > Bacteria > Betaproteobacteria > Chromobacterium)
The steps and any description are KEGG's general ones. This genome's genes are matched to them by orthology.
Class: Pathway map

Assimilatory sulfate reduction, sulfate => H2S (module M00176, partly present):
(1) Sulfate => Adenylyl sulfate. ATP + Sulfate <=> Diphosphate + Adenylyl sulfate (R00529, EC 2.7.7.4). Catalysed by sulfate adenylyltransferase subunit 1: cysN (CV_2307); sulfate adenylyltransferase subunit 2: cysD (CV_2306).
(2) Adenylyl sulfate => 3'-Phosphoadenylyl sulfate. ATP + Adenylyl sulfate <=> ADP + 3'-Phosphoadenylyl sulfate (R00509, EC 2.7.1.25). Catalysed by adenylylsulfate kinase: cysC (CV_2104).
(3) 3'-Phosphoadenylyl sulfate => Sulfite. Thioredoxin + 3'-Phosphoadenylyl sulfate <=> Thioredoxin disulfide + Sulfite + Adenosine 3',5'-bisphosphate (R02021, EC 1.8.4.8). Catalysed by phosphoadenosine phosphosulfate reductase: cysH (CV_3574).
(4) Sulfite => Hydrogen sulfide. Hydrogen sulfide + 3 NADP+ + 3 H2O <=> Sulfite + 3 NADPH + 3 H+ (R00858, EC 1.8.1.2). Catalysed by sulfite reductase (NADPH) hemoprotein beta-component: cysI (CV_3573).

Further reactions:
  Hydrogen sulfide => L-Cysteine. O-Acetyl-L-serine + Hydrogen sulfide <=> L-Cysteine + Acetate (R00897, EC 2.5.1.47). Catalysed by cysteine synthase: cysK (CV_3561), CV_3597.

Modules complete in this genome:
  Cysteine biosynthesis, serine => cysteine (M00021)
